Generic genome-scale metabolic model of Homo sapiens (QuantitativeBiology/ai-hackathon-humangem): Transport reactions (part 19 of 22)
Organism: Homo sapiens
4018 reactions and 538 genes.

- 3-Hydroxyoctadecanoyl Carnitine [extracellular] <=> 3-Hydroxyoctadecanoyl Carnitine [cytosol]. Transport of 3-Hydroxyoctadecanoyl Carnitine, no gene assigned. PMID 19720082.
- 3-Hydroxy-Octadecenoyl Carnitine [extracellular] <=> 3-Hydroxy-Octadecenoyl Carnitine [cytosol]. Transport of 3-Hydroxy-Octadecenoyl Carnitine, no gene assigned. PMID 19720082.
- 3-Hydroxy-Tetradecanoyl Carnitine [extracellular] <=> 3-Hydroxy-Tetradecanoyl Carnitine [cytosol]. Transport of 3-Hydroxy-Tetradecanoyl Carnitine, no gene assigned. PMID 20583174.
- 3-Hydroxy Tetradecenoyl-7-Carnitine [extracellular] <=> 3-Hydroxy Tetradecenoyl-7-Carnitine [cytosol]. Transport of 3-Hydroxy Tetradecenoyl-7-Carnitine, no gene assigned. PMID 21281499.
- 3-Hydroxy Trans7,10-Hexadecadienoyl Carnitine [extracellular] <=> 3-Hydroxy Trans7,10-Hexadecadienoyl Carnitine [cytosol]. Transport of 3-Hydroxy Trans7, 10-Hexadecadienoyl Carnitine, no gene assigned. PMID 21281499.
- 3-Hydroxy Trans5,8Tetradecadienoyl Carnitine [extracellular] <=> 3-Hydroxy Trans5,8Tetradecadienoyl Carnitine [cytosol]. Transport of 3-Hydroxy Trans5, 8Tetradecadienoyl Carnitine, no gene assigned. PMID 21281499.
- Decenoyl Carnitine [extracellular] <=> Decenoyl Carnitine [cytosol]. Transport of Decenoyl Carnitine, no gene assigned. PMID 19720082.
- Decanoyl Carnitine [extracellular] <=> Decanoyl Carnitine [cytosol]. Transport of Decanoyl Carnitine, no gene assigned. PMID 19720082.
- Sebacoyl Carnitine [extracellular] <=> Sebacoyl Carnitine [cytosol]. Transport of Sebacoyl Carnitine, no gene assigned. PMID 3119938, 6959231.
- Dodecanedioyl Carnitine [extracellular] <=> Dodecanedioyl Carnitine [cytosol]. Transport of Dodecanedioyl Carnitine, no gene assigned. PMID 16146704.
- hexadecanedioic acid mono-L-carnitine ester [extracellular] <=> hexadecanedioic acid mono-L-carnitine ester [cytosol]. Transport of hexadecanedioic acid mono-L-carnitine ester, no gene assigned. PMID 2064600.
- malonyl-carnitine [extracellular] <=> malonyl-carnitine [cytosol]. Transport of Malonyl Carnitine, no gene assigned. PMID 19720082.
- Succinyl Carnitine [extracellular] <=> Succinyl Carnitine [cytosol]. Transport of Succinyl Carnitine, no gene assigned. PMID 9266369.
- Tiglyl Carnitine [extracellular] <=> Tiglyl Carnitine [cytosol]. Transport of Tiglyl Carnitine, no gene assigned. PMID 20157782.
- Glutaryl Carnitine [extracellular] <=> Glutaryl Carnitine [cytosol]. Transport of Glutaryl Carnitine, no gene assigned. PMID 19720082.
- Adipoyl Carnitine [extracellular] <=> Adipoyl Carnitine [cytosol]. Transport of Adipoyl Carnitine, no gene assigned. PMID 19720082.
- Octenoyl Carnitine [extracellular] <=> Octenoyl Carnitine [cytosol]. Transport of Octenoyl Carnitine, no gene assigned. PMID 12828998.
- L-octanoylcarnitine [extracellular] <=> L-octanoylcarnitine [cytosol]. Transport of Octanoyl Carnitine, no gene assigned. PMID 19720082.
- Suberyl Carnitine [extracellular] <=> Suberyl Carnitine [cytosol]. Transport of Suberyl Carnitine, no gene assigned. PMID 6959231.
- dodecanoylcarnitine [extracellular] <=> dodecanoylcarnitine [cytosol]. Transport of Lauroyl Carnitine, no gene assigned. PMID 12828998, 20026021, 21463612, 9498103.
- Dodecenoyl Carnitine [extracellular] <=> Dodecenoyl Carnitine [cytosol]. Transport of Dodecenoyl Carnitine, no gene assigned. PMID 20026021.
- Decadienoyl Carnitine [extracellular] <=> Decadienoyl Carnitine [cytosol]. Transport of Decadienoyl Carnitine, no gene assigned. PMID 21215187.
- Isovaleryl Carnitine [extracellular] <=> Isovaleryl Carnitine [cytosol]. Transport of Isovaleryl Carnitine, no gene assigned. PMID 19720082.
- Tetradecadienoyl Carnitine [extracellular] <=> Tetradecadienoyl Carnitine [cytosol]. Transport of Tetradecadienoyl Carnitine, no gene assigned. PMID 19720082.
- Tetradecenoyl Carnitine [extracellular] <=> Tetradecenoyl Carnitine [cytosol]. Transport of Tetradecenoyl Carnitine, no gene assigned. PMID 19720082.
- hippurate [mitochondria] <=> hippurate [cytosol]. Intracellular Transport for Benzoyl-Glycine, no gene assigned.
- hippurate [cytosol] <=> hippurate [extracellular]. Transport of Hippurate (Benzoylglycine), Extracellular, no gene assigned.
- phenylacetylglycine [mitochondria] <=> phenylacetylglycine [cytosol]. Transport of Phenylacetylglycine, Mitochondrial, no gene assigned.
- phenylacetylglycine [cytosol] <=> phenylacetylglycine [extracellular]. Transport of phenylacetylglycine, no gene assigned. PMID 19072164.
- L-Homocystine [cytosol] <=> L-Homocystine [extracellular]. Transport of Homocystine, no gene assigned.
- phosphatidate-LD-TAG pool [cytosol] <=> phosphatidate-LD-TAG pool [mitochondria]. Transport of Phosphatidate, Mitochondrial (EC 3.2.1.18), no gene assigned. PMID 22041191.
- 3 3-methoxytyramine [cytosol] + 2 ATP [cytosol] + 2 H2O [cytosol] => 3 3-methoxytyramine [extracellular] + 2 ADP [cytosol] + 2 H+ [cytosol] + 2 Pi [cytosol]. 3-Methoxytyramine Secretion via Secretory Vesicle (ATP Driven), no gene assigned. PMID 21749716.
- homocysteine [extracellular] <=> homocysteine [cytosol]. Homocysteine Transport, Extracellular, no gene assigned. PMID 21749716.
- H+ [extracellular] <=> H+ [cytosol]. Proton Diffusion, no gene assigned. PMID 21749716.
- core 4 [Golgi apparatus] => core 4 [extracellular]. Core4 (Mucin O-Glycan) Export, no gene assigned. PMID 25901891.
- core 5 [Golgi apparatus] => core 5 [extracellular]. Core5 (Mucin O-Glycan) Export, no gene assigned. PMID 25901891.
- core 7 [Golgi apparatus] => core 7 [extracellular]. Core7 (Mucin O-Glycan) Export, no gene assigned. PMID 25901891.
- core 8 [Golgi apparatus] => core 8 [extracellular]. Core8 (Mucin O-Glycan) Export, no gene assigned. PMID 25901891.
- disialyl-T antigen [Golgi apparatus] => disialyl-T antigen [extracellular]. Dst_Antigen (Mucin O-Glycan) Export, no gene assigned. PMID 25901891.
- D-Galactosamine [extracellular] <=> D-Galactosamine [cytosol]. Galactosamine Import, no gene assigned. PMID 25901891.
- Menaquinone-10 [cytosol] <=> Menaquinone-10 [extracellular]. Menaquinone Secretion/ Uptake (Menaquinone 10), no gene assigned. PMID 25901891.
- Menaquinone-11 [cytosol] <=> Menaquinone-11 [extracellular]. Menaquinone Secretion/ Uptake (Menaquinone 11), no gene assigned. PMID 25901891.
- Menaquinone-7 [cytosol] <=> Menaquinone-7 [extracellular]. Menaquinone Secretion/ Uptake (Menaquinone 7), no gene assigned. PMID 25901891.
- Menaquinone-9 [cytosol] <=> Menaquinone-9 [extracellular]. Menaquinone Secretion/ Uptake (Menaquinone 9), no gene assigned. PMID 25901891.
- de-Fuc form of PA6 (wo peptide linkage) [extracellular] <=> de-Fuc form of PA6 (wo peptide linkage) [cytosol]. De-Fuc Form of Pa6 (W/O Peptide Linkage) Transport, Lysosome to Extracellular, no gene assigned. PMID 25901891.
- sialyl-Tn antigen [Golgi apparatus] => sialyl-Tn antigen [extracellular]. Stn_Antigen (Mucin O-Glycan) Export, no gene assigned. PMID 25901891.
- lipoamide [extracellular] <=> lipoamide [cytosol]. Lipoamide Transport (EC 3.1.1.23), no gene assigned. PMID 17536819.
- lipoamide [cytosol] <=> lipoamide [mitochondria]. Transport of Lipoamide, Mitochondrial, no gene assigned.
- F1alpha [extracellular] <=> F1alpha [lysosome]. Transport of F1Alpha, Lysosomal (EC 6.2.1.2), no gene assigned.
- F1alpha [Golgi apparatus] <=> F1alpha [lysosome]. transport of F1alpha (Golgi apparatus to lysosome), no gene assigned.
- F1alpha [extracellular] <=> F1alpha [Golgi apparatus]. Transport of F1Alpha, Golgi Apparatus, no gene assigned.
- glcnac-alpha-1,4-core 1 [Golgi apparatus] <=> glcnac-alpha-1,4-core 1 [cytosol]. Transport of gncore 1, Golgi Apparatus, no gene assigned.
- glcnac-alpha-1,4-core 1 [cytosol] <=> glcnac-alpha-1,4-core 1 [extracellular]. Extracellular Transport of gncore 1, no gene assigned.
- 4-hydroxyphenyllactate [cytosol] + H+ [cytosol] <=> 4-hydroxyphenyllactate [mitochondria] + H+ [mitochondria]. Transport of 3-(4-Hydroxyphenyl)Lactate, Mitochondrial, no gene assigned.
- 3-hydroxyisobutyrate [mitochondria] => 3-hydroxyisobutyrate [cytosol]. Transport of 3-Hydroxy-Isobutyrate, Mitochondrial, no gene assigned.
- 3-hydroxyisobutyrate [cytosol] <=> 3-hydroxyisobutyrate [extracellular]. Transport of 3-Hydroxy-2-Methylpropanoate, Diffusion (EC 3.1.1.4), no gene assigned.
- hydracrylate [cytosol] <=> hydracrylate [mitochondria]. Transport of 3-Hydroxypropionate, Mitochondrial, no gene assigned.
- N-acetyl-L-glutamate [cytosol] <=> N-acetyl-L-glutamate [mitochondria]. Transport of N-Acetyl-L-Glutamate, Mitochondrial (EC 6.2.1.2), no gene assigned.
- PGP-CL pool [mitochondria] <=> PGP-CL pool [cytosol]. Transport of Phosphatidyl Glycerol Phosphate, Mitochondrial (EC 6.2.1.2), no gene assigned.
- O-methylhippurate [cytosol] <=> O-methylhippurate [extracellular]. Transport of O-Methylhippurate, Extracellular, no gene assigned. PMID 4436409.
- lathosterol [cytosol] <=> lathosterol [endoplasmic reticulum]. Transport of 5Alpha-Cholest-7-En-3Beta-Ol, Endoplasmatic Reticulum, no gene assigned.
- PG-CL pool [mitochondria] <=> PG-CL pool [cytosol]. Transport of Phosphatidylglycerol, Endoplasmatic Reticulum, no gene assigned.
- PG-CL pool [extracellular] <=> PG-CL pool [cytosol]. Phosphatidylglycerol Transport (EC 3.1.3.18), no gene assigned. PMID 2164460, 6290284.
- ATP [cytosol] + H2O [cytosol] + PG-CL pool [cytosol] => ADP [cytosol] + H+ [cytosol] + PG-CL pool [extracellular] + Pi [cytosol]. Phosphatidylglycerol Transport by ABCa3, encoded by ABCA3.
- glycogenin G4G4 [cytosol] <=> glycogenin G4G4 [extracellular]. Transport of Phosphorylase-Limit Dextrin, no gene assigned.
- 3alpha,7alpha-dihydroxy-5beta-cholestanate [cytosol] + ATP [cytosol] + H2O [cytosol] => 3alpha,7alpha-dihydroxy-5beta-cholestanate [extracellular] + ADP [cytosol] + H+ [cytosol] + Pi [cytosol]. Transport of 3Alpha, 7Alpha-Dihydroxy-5Beta-Cholestanate, Active Transport, encoded by ABCB11 or ABCC3 or ABCC11. PMID 19498215.
- 3alpha,7alpha-dihydroxy-5beta-cholestanate [cytosol] + Na+ [cytosol] <=> 3alpha,7alpha-dihydroxy-5beta-cholestanate [extracellular] + Na+ [extracellular]. Transport of 3Alpha, 7Alpha-Dihydroxy-5Beta-Cholestanate, Sodium Symport, encoded by SLC10A1. PMID 19498215.
- 3alpha,7alpha,12alpha-trihydroxy-5beta-cholestanate [cytosol] + ATP [cytosol] + H2O [cytosol] => 3alpha,7alpha,12alpha-trihydroxy-5beta-cholestanate [extracellular] + ADP [cytosol] + H+ [cytosol] + Pi [cytosol]. transport of 3alpha,7alpha,12alpha-trihydroxy-5beta... (cytosol to extracellular), encoded by ABCB11 or ABCC3 or ABCC11. PMID 19498215.
- 3alpha,7alpha,12alpha-trihydroxy-5beta-cholestanate [cytosol] + Na+ [cytosol] <=> 3alpha,7alpha,12alpha-trihydroxy-5beta-cholestanate [extracellular] + Na+ [extracellular]. transport of 3alpha,7alpha,12alpha-trihydroxy-5beta... (cytosol to extracellular), encoded by SLC10A1. PMID 19498215.
- 5beta-cholestane-3alpha,7alpha,26-triol [cytosol] + ATP [cytosol] + H2O [cytosol] => 5beta-cholestane-3alpha,7alpha,26-triol [extracellular] + ADP [cytosol] + H+ [cytosol] + Pi [cytosol]. Transport of 5Beta-Cholestane-3Alpha, 7Alpha, 26-Triol, Active Transport, encoded by ABCB11 or ABCC3 or ABCC11. PMID 19498215.
- 5beta-cholestane-3alpha,7alpha,26-triol [cytosol] + Na+ [cytosol] <=> 5beta-cholestane-3alpha,7alpha,26-triol [extracellular] + Na+ [extracellular]. Transport of 5Beta-Cholestane-3Alpha, 7Alpha, 26-Triol, Sodium Symport, encoded by SLC10A1. PMID 19498215.
- ATP [cytosol] + H2O [cytosol] + 7-Ketolithocholate [cytosol] => ADP [cytosol] + H+ [cytosol] + Pi [cytosol] + 7-Ketolithocholate [extracellular]. Transport of 7-Ketolithocholate, Active Transport, encoded by ABCB11 or ABCC3 or ABCC11. PMID 19498215.
- Na+ [cytosol] + 7-Ketolithocholate [cytosol] <=> Na+ [extracellular] + 7-Ketolithocholate [extracellular]. Transport of 7-Ketolithocholate, Sodium Symport, encoded by SLC10A1. PMID 19498215.
- H+ [extracellular] + Glycylleucine [extracellular] => H+ [cytosol] + Glycylleucine [cytosol]. Transport of Glycylleucine by the Apical Pept1 Amino Acid Transporters, encoded by SLC15A1. PMID 7858848, 14965252, 14977407, 10330047.
- Menaquinone-8 [cytosol] <=> Menaquinone-8 [extracellular]. Menaquinone Secretion/ Uptake (Menaquinone 8), no gene assigned. PMID 25901891.
- H+ [extracellular] + phenylpyruvate [extracellular] <=> H+ [cytosol] + phenylpyruvate [cytosol]. Transport of Phenylpyruvate via Proton Symport, encoded by SLC16A7 or SLC16A3 or SLC16A1. PMID 4418160.
- H+ [mitochondria] + phenylpyruvate [mitochondria] <=> H+ [cytosol] + phenylpyruvate [cytosol]. Transport of Phenylpyruvate via Proton Symport, Mitochondrial, encoded by MPC1 and MPC2. PMID 22883228, 25748677.
- vanillylmandelate [mitochondria] => vanillylmandelate [cytosol]. Transport of 3-Methoxy-4-Hydroxymandelate, Mitochondrial, no gene assigned. PMID 15317907.
- vanillylmandelate [cytosol] => vanillylmandelate [extracellular]. Transport 3-Methoxy-4-Hydroxymandelate, Extracellular, no gene assigned. PMID 15317907.
- glyoxalate [cytosol] => glyoxalate [extracellular]. Transport of Glyoxylate, Extracellular, no gene assigned. PMID 17055076, 23966945.
- 2-methylbutyrylglycine [mitochondria] => 2-methylbutyrylglycine [cytosol]. 2-Methylbutyrylglycine Transport, Mitochondrial, no gene assigned.
- 3-methylcrotonoylglycine [mitochondria] => 3-methylcrotonoylglycine [cytosol]. 3-Methyl-Crotonyl-Glycine Transport, Mitochondrial, no gene assigned.
- isovalerylglycine [mitochondria] => isovalerylglycine [cytosol]. Isovalerylglycine Transport, Mitochondrial, no gene assigned.
- N-Acetyl-Tyrosine [mitochondria] => N-Acetyl-Tyrosine [cytosol]. Transport of N-Acetyl-Tyrosine into Cytosol, no gene assigned. PMID 7705801, 2507878, 11005799.
- N-Acetyl-Tyrosine [cytosol] => N-Acetyl-Tyrosine [extracellular]. Secretion of N-Acetyl-Tyrosine, no gene assigned. PMID 7705801, 2507878, 11005799.
- Succinylacetone [cytosol] => Succinylacetone [extracellular]. Transport of Succinylacetone, no gene assigned. ISBN:9780781735452
- N-Acetylvanilalanine [mitochondria] => N-Acetylvanilalanine [cytosol]. Transport of Acetyl-Vanilalanine, no gene assigned.
- N-Acetylvanilalanine [cytosol] => N-Acetylvanilalanine [extracellular]. Secretion of Acetyl-Vanilalanine, no gene assigned.
- Vanil-Lactate [cytosol] => Vanil-Lactate [extracellular]. Secretion of Vanil-Lactate, no gene assigned.
- 2-Hydroxy-3-Methyl-Valerate [cytosol] <=> 2-Hydroxy-3-Methyl-Valerate [extracellular]. Transport of 2-Hydroxy-3-Methyl-Valerate, no gene assigned.
- 2-Hydroxy-Isovalerate [cytosol] <=> 2-Hydroxy-Isovalerate [extracellular]. Transport of 2-Hydroxy-Isovalerate, no gene assigned.
- 2-Methyl-3-Hydroxy-Butyrate [mitochondria] => 2-Methyl-3-Hydroxy-Butyrate [cytosol]. Transport of 2-Methyl-3-Hydroxy-Butyrate, Mitochondrial, no gene assigned.
- 2-Methyl-3-Hydroxy-Butyrate [cytosol] => 2-Methyl-3-Hydroxy-Butyrate [extracellular]. Transport of 2-Methyl-3-Hydroxy-Butyrate, Extracellular, no gene assigned.
- 2-Methyl-3-Oxo-Valerate [mitochondria] => 2-Methyl-3-Oxo-Valerate [cytosol]. Transport of 2-Methyl-3-Oxo-Valerate, Mitochondrial, no gene assigned.
- 2-Methyl-3-Hydroxy-Valerate [cytosol] => 2-Methyl-3-Hydroxy-Valerate [extracellular]. Transport of 2-Methyl-3-Hydroxy-Valerate, no gene assigned.
- 3-Hydroxy-3-Methyl-Glutarate [cytosol] => 3-Hydroxy-3-Methyl-Glutarate [extracellular]. Transport of 3-Hydroxy-3-Methyl-Glutarate, no gene assigned.
- 3-Methyl-Glutaconate [mitochondria] => 3-Methyl-Glutaconate [cytosol]. Transport of 3-Methyl-Glutaconate, Mitochondrial, no gene assigned.
- 3-Methyl-Glutaconate [cytosol] => 3-Methyl-Glutaconate [extracellular]. Transport of 3-Methyl-Glutaconate, Extracellular, no gene assigned.
- 3-Methyl-Glutarate [cytosol] => 3-Methyl-Glutarate [extracellular]. Transport of 3-Methyl-Glutarate, no gene assigned.
- Propionyl-Glycine [mitochondria] => Propionyl-Glycine [cytosol]. Transport of Propionyl-Glycine, Mitochondrial, no gene assigned.
- Propionyl-Glycine [cytosol] => Propionyl-Glycine [extracellular]. Transport of Propionyl-Glycine, Extracellular, no gene assigned.
- Mevalonate-Lactone [cytosol] => Mevalonate-Lactone [extracellular]. Transport of Mevalonate-Lactone, no gene assigned. PMID 11522061.
- Tiglyl Glycine [mitochondria] => Tiglyl Glycine [cytosol]. Transport of Tiglylglycine, Mitochondrial, no gene assigned.
- Tiglyl Glycine [cytosol] => Tiglyl Glycine [extracellular]. Transport of Tiglylglycine, Extracellular, no gene assigned.
- 3-Hydroxy-Glutarate [mitochondria] => 3-Hydroxy-Glutarate [cytosol]. Transport of 3-Hydroxy-Glutarate, Mitochondrial, no gene assigned. PMID 16573641, 18348873, 16111821. https://www.springer.com/gp/book/9789400957800
- 3-Hydroxy-Glutarate [cytosol] => 3-Hydroxy-Glutarate [extracellular]. Transport of 3-Hydroxy-Glutarate, Extracellular, no gene assigned. PMID 16573641, 18348873, 16111821. https://www.springer.com/gp/book/9789400957800
- Glutaconate [mitochondria] => Glutaconate [cytosol]. Transport of Glutaconate, Mitochondrial, no gene assigned. PMID 15922108. https://www.springer.com/gp/book/9789400957800
- Glutaconate [cytosol] => Glutaconate [extracellular]. Transport of Glutaconate, Extracellular, no gene assigned. PMID 15922108. https://www.springer.com/gp/book/9789400957800
- 3-hydroxyisovaleric acid [mitochondria] => 3-hydroxyisovaleric acid [cytosol]. Transport of 3-Hydroxy-Isovalerate, Mitochondrial, no gene assigned. PMID 4684367, 7116632. ISBN:9783642157196;https://www.springer.com/gp/book/9789400957800
- 3-hydroxyisovaleric acid [cytosol] <=> 3-hydroxyisovaleric acid [extracellular]. Transport for Beta-Hydroxy-Beta-Methylbutyrate, no gene assigned.
- 3-Hydroxy-Adipate [peroxisome] => 3-Hydroxy-Adipate [cytosol]. Transport of 3-Hydroxy-Adipate, Peroxisomal, encoded by PXMP2. PMID 2739576, 19352492. https://www.springer.com/gp/book/9789400957800. PXMP2 forms a non-selective pore in the peroxisomal membrane; Pxmp2-/- mice keep part of this permeability (PMID:19352492)
- 3-Hydroxy-Adipate [cytosol] => 3-Hydroxy-Adipate [extracellular]. Transport of 3-Hydroxy-Adipate, Extracellular, no gene assigned. PMID 2739576. https://www.springer.com/gp/book/9789400957800
- 3-hydroxy-sebacic acid [peroxisome] => 3-hydroxy-sebacic acid [cytosol]. Transportof 3-hydroxy-sebacic acid, Peroxisomal, encoded by PXMP2. PMID 8295400, 14708889, 1444166, 19352492. PXMP2 forms a non-selective pore in the peroxisomal membrane; Pxmp2-/- mice keep part of this permeability (PMID:19352492)
- 3-hydroxy-sebacic acid [cytosol] => 3-hydroxy-sebacic acid [extracellular]. Transport of 3-hydroxy-sebacic acid, Extracellular (EC 2.3.1.1), no gene assigned. PMID 8295400, 14708889, 1444166.
- 3-hydoxy-suberic acid [peroxisome] => 3-hydoxy-suberic acid [cytosol]. Transport of 3-hydoxy-suberic acid, Peroxisomal, encoded by PXMP2. PMID 2001377, 19352492. https://www.springer.com/gp/book/9789400957800. PXMP2 forms a non-selective pore in the peroxisomal membrane; Pxmp2-/- mice keep part of this permeability (PMID:19352492)
- 3-hydoxy-suberic acid [cytosol] => 3-hydoxy-suberic acid [extracellular]. Transport of 3-hydoxy-suberic acid, Extracellular, no gene assigned. PMID 2001377. https://www.springer.com/gp/book/9789400957800
- 5-hydroxyhexanoic acid [cytosol] => 5-hydroxyhexanoic acid [extracellular]. Transport of 5-Hydroxy-Hexanoate, Extracellular (EC 2.6.1.2), no gene assigned. PMID 8371066. https://www.springer.com/gp/book/9789400957800
- 7-Hydroxy-Octanoate [cytosol] => 7-Hydroxy-Octanoate [extracellular]. Transport of 7-Hydroxy-Octanoate, Extracellular, no gene assigned. PMID 8799296, 2094705.
- ethylmalonic acid [cytosol] => ethylmalonic acid [extracellular]. Transport of ethylmalonic acid, no gene assigned. PMID 500826, 8283379, 22133302, 8725270.
- Hexanoyl-Glycine [cytosol] => Hexanoyl-Glycine [extracellular]. Transport of Hexanoyl-Glycine, no gene assigned. PMID 500826, 8283379, 22133302, 8725270.
- Methyl-Succinate [cytosol] => Methyl-Succinate [extracellular]. Transport of Methyl-Succinate, no gene assigned. PMID 8799296, 2094705.
- Suberyl-Glycine [cytosol] => Suberyl-Glycine [extracellular]. Transport of Suberyl-Glycine, no gene assigned. PMID 2775902, 947635.
- 4-Hydroxy-Butyrate [mitochondria] => 4-Hydroxy-Butyrate [cytosol]. Transport of 4-Hydroxy-Butyrate, Mitochondrial, no gene assigned. PMID 9553943, 3126356.
- 4-Hydroxy-Butyrate [cytosol] => 4-Hydroxy-Butyrate [extracellular]. Transport of 4-Hydroxy-Butyrate, Extracellular, no gene assigned. PMID 9553943, 3126356.
- 1-alkyl-2-lysoglycerol-3-phosphocholine [cytosol] + ATP [cytosol] + H2O [cytosol] => 1-alkyl-2-lysoglycerol-3-phosphocholine [extracellular] + ADP [cytosol] + H+ [cytosol] + Pi [cytosol]. 1-Alkyl 2-Acylglycerol 3-Phosphocholine Transport (EC 7.6.2.2, 7.6.2.1), encoded by ABCB4 or ATP8B1 or ATP8B2 or ABCA1 or ATP10A. PMID 9070263, 11355874, 25947375.
- 2-acetyl-1-alkyl-sn-glycero-3-phosphocholine [cytosol] + ATP [cytosol] + H2O [cytosol] => 2-acetyl-1-alkyl-sn-glycero-3-phosphocholine [extracellular] + ADP [cytosol] + H+ [cytosol] + Pi [cytosol]. Transport of 1-Alkyl 2-Acteylglycerol 3-Phosphocholine (EC 7.6.2.2, 7.6.2.1), encoded by ABCB4 or ATP8B1 or ATP8B2 or ABCA1 or ATP10A. PMID 9070263, 11355874, 25947375.
- PI pool [cytosol] <=> PI pool [extracellular]. Transport of 1-Phosphatidyl-1D-Myo-Inositol (EC 7.6.2.2, 7.6.2.1), no gene assigned. PMID 8145081, 10856719.
- 1-Palmitoylglycerophosphoinositol [cytosol] <=> 1-Palmitoylglycerophosphoinositol [extracellular]. Transport of 1-Palmitoylglycerophosphoinositol, no gene assigned. PMID 8145081, 10856719.
- 1-Arachidonoylglycerophosphoinositol [cytosol] <=> 1-Arachidonoylglycerophosphoinositol [extracellular]. Transport of 1-Arachidonoylglycerophosphoinositol, no gene assigned. PMID 8145081, 10856719.
- 1-Stearoylglycerophosphoinositol [cytosol] <=> 1-Stearoylglycerophosphoinositol [extracellular]. Transport of 1-Stearoylglycerophosphoinositol, no gene assigned. PMID 8145081, 10856719.
- SM pool [cytosol] => SM pool [extracellular]. Transport of Sphingomyeline, no gene assigned.
- Sm (D18:0/24:1), Sphingomyelin [cytosol] <=> Sm (D18:0/24:1), Sphingomyelin [extracellular]. Transport of Sphingomyelin (D18:0/24:1) (EC 7.6.2.1), no gene assigned. PMID 11581500, 10856719.
- Sm (D18:1/14:0), Sphingomyelin [cytosol] <=> Sm (D18:1/14:0), Sphingomyelin [extracellular]. Transport of Sphingomyelin (D18:1/14:0) (EC 7.6.2.1), no gene assigned. PMID 11581500, 10856719.
- Sm (D18:1/15:0), Sphingomyelin [cytosol] <=> Sm (D18:1/15:0), Sphingomyelin [extracellular]. Transport of Sphingomyelin (D18:1/15:0) (EC 7.6.2.1), no gene assigned. PMID 11581500, 10856719.
- Sm (D18:1/16:0), Sphingomyelin [cytosol] <=> Sm (D18:1/16:0), Sphingomyelin [extracellular]. Transport of Sphingomyelin (D18:1/16:0) (EC 7.6.2.1), no gene assigned. PMID 11581500, 10856719.
- Sm (D18:1/16:1), Sphingomyelin [cytosol] <=> Sm (D18:1/16:1), Sphingomyelin [extracellular]. Transport of Sphingomyelin (D18:1/16:1) (EC 7.6.2.1), no gene assigned. PMID 11581500, 10856719.
- Sm (D18:1/17:0), Sphingomyelin [cytosol] <=> Sm (D18:1/17:0), Sphingomyelin [extracellular]. Transport of Sphingomyelin (D18:1/17:0) (EC 2.3.1.13, 7.6.2.1), no gene assigned. PMID 11581500, 10856719.
- Sm (D18:1/18:0), Sphingomyelin [cytosol] <=> Sm (D18:1/18:0), Sphingomyelin [extracellular]. Transport of Sphingomyelin (D18:1/18:0), no gene assigned. PMID 11581500, 10856719.
- Sm (D18:1/18:1), Sphingomyelin [cytosol] <=> Sm (D18:1/18:1), Sphingomyelin [extracellular]. Transport of Sphingomyelin (D18:1/18:1), no gene assigned. PMID 11581500, 10856719.
- Sm (D18:1/20:0), Sphingomyelin [cytosol] <=> Sm (D18:1/20:0), Sphingomyelin [extracellular]. Transport of Sphingomyelin (D18:1/20:0), no gene assigned. PMID 11581500, 10856719.
- Sm (D18:1/20:1), Sphingomyelin [cytosol] <=> Sm (D18:1/20:1), Sphingomyelin [extracellular]. Transport of Sphingomyelin (D18:1/20:1), no gene assigned. PMID 11581500, 10856719.
- Sm (D18:1/21:0), Sphingomyelin [cytosol] <=> Sm (D18:1/21:0), Sphingomyelin [extracellular]. Transport of Sphingomyelin (D18:1/21:0), no gene assigned. PMID 11581500, 10856719.
- Sm (D18:1/22:0), Sphingomyelin [cytosol] <=> Sm (D18:1/22:0), Sphingomyelin [extracellular]. Transport of Sphingomyelin (D18:1/22:0), no gene assigned. PMID 11581500, 10856719.
- Sm (D18:1/22:1), Sphingomyelin [cytosol] <=> Sm (D18:1/22:1), Sphingomyelin [extracellular]. Transport of Sphingomyelin (D18:1/22:1) (EC 2.3.1.13), no gene assigned. PMID 11581500, 10856719.
- Sm (D18:1/23:0), Sphingomyelin [cytosol] <=> Sm (D18:1/23:0), Sphingomyelin [extracellular]. Transport of Sphingomyelin (D18:1/23:0), no gene assigned. PMID 11581500, 10856719.
- Sm (D18:0/24:0), Sphingomyelin [cytosol] <=> Sm (D18:0/24:0), Sphingomyelin [extracellular]. Transport of Sphingomyelin (D18:0/24:0), no gene assigned. PMID 11581500, 10856719.
- Sm (D18:0/25:0), Sphingomyelin [cytosol] <=> Sm (D18:0/25:0), Sphingomyelin [extracellular]. Transport of Sphingomyelin (D18:0/25:0), no gene assigned. PMID 11581500, 10856719.
- ATP [cytosol] + digalactosylceramidesulfate [cytosol] + H2O [cytosol] => ADP [cytosol] + digalactosylceramidesulfate [extracellular] + H+ [cytosol] + Pi [cytosol]. Extracellular Transport of Digalactosylceramidesulfate, Active Transport (EC 7.6.2.2), encoded by ABCB1 or ABCC1.
- ATP [cytosol] + H2O [cytosol] + SM pool [cytosol] => ADP [cytosol] + H+ [cytosol] + Pi [cytosol] + SM pool [extracellular]. Extracellular Transport of Sphingomyeline, Active Transport (EC 7.6.2.2), encoded by ABCB1 or ABCC1.
- ATP [cytosol] + H2O [cytosol] + Sm (D18:0/24:1), Sphingomyelin [cytosol] => ADP [cytosol] + H+ [cytosol] + Pi [cytosol] + Sm (D18:0/24:1), Sphingomyelin [extracellular]. Transport of Sphingomyelin (D18:0/24:1), Active Transport (EC 7.6.2.2), encoded by ABCB1 or ABCC1.
- ATP [cytosol] + H2O [cytosol] + Sm (D18:1/14:0), Sphingomyelin [cytosol] => ADP [cytosol] + H+ [cytosol] + Pi [cytosol] + Sm (D18:1/14:0), Sphingomyelin [extracellular]. Transport of Sphingomyelin (D18:1/14:0), Active Transport (EC 7.6.2.2), encoded by ABCB1 or ABCC1.
- ATP [cytosol] + H2O [cytosol] + Sm (D18:1/15:0), Sphingomyelin [cytosol] => ADP [cytosol] + H+ [cytosol] + Pi [cytosol] + Sm (D18:1/15:0), Sphingomyelin [extracellular]. Transport of Sphingomyelin (D18:1/15:0), Active Transport (EC 7.6.2.2), encoded by ABCB1 or ABCC1.
- ATP [cytosol] + H2O [cytosol] + Sm (D18:1/16:0), Sphingomyelin [cytosol] => ADP [cytosol] + H+ [cytosol] + Pi [cytosol] + Sm (D18:1/16:0), Sphingomyelin [extracellular]. Transport of Sphingomyelin (D18:1/16:0), Active Transport (EC 7.6.2.2), encoded by ABCB1 or ABCC1.
- ATP [cytosol] + H2O [cytosol] + Sm (D18:1/16:1), Sphingomyelin [cytosol] => ADP [cytosol] + H+ [cytosol] + Pi [cytosol] + Sm (D18:1/16:1), Sphingomyelin [extracellular]. Transport of Sphingomyelin (D18:1/16:1), Active Transport (EC 7.6.2.2), encoded by ABCB1 or ABCC1.
- ATP [cytosol] + H2O [cytosol] + Sm (D18:1/17:0), Sphingomyelin [cytosol] => ADP [cytosol] + H+ [cytosol] + Pi [cytosol] + Sm (D18:1/17:0), Sphingomyelin [extracellular]. Transport of Sphingomyelin (D18:1/17:0), Active (EC 7.6.2.2), encoded by ABCB1 or ABCC1.
- ATP [cytosol] + H2O [cytosol] + Sm (D18:1/18:0), Sphingomyelin [cytosol] => ADP [cytosol] + H+ [cytosol] + Pi [cytosol] + Sm (D18:1/18:0), Sphingomyelin [extracellular]. Transport of Sphingomyelin (D18:1/18:0), Active (EC 7.6.2.2), encoded by ABCB1 or ABCC1.
- ATP [cytosol] + H2O [cytosol] + Sm (D18:1/18:1), Sphingomyelin [cytosol] => ADP [cytosol] + H+ [cytosol] + Pi [cytosol] + Sm (D18:1/18:1), Sphingomyelin [extracellular]. Transport of Sphingomyelin (D18:1/18:1), Active (EC 7.6.2.2), encoded by ABCB1 or ABCC1.
- ATP [cytosol] + H2O [cytosol] + Sm (D18:1/20:0), Sphingomyelin [cytosol] => ADP [cytosol] + H+ [cytosol] + Pi [cytosol] + Sm (D18:1/20:0), Sphingomyelin [extracellular]. Transport of Sphingomyelin (D18:1/20:0), Active (EC 7.6.2.2), encoded by ABCB1 or ABCC1.
- ATP [cytosol] + H2O [cytosol] + Sm (D18:1/20:1), Sphingomyelin [cytosol] => ADP [cytosol] + H+ [cytosol] + Pi [cytosol] + Sm (D18:1/20:1), Sphingomyelin [extracellular]. Transport of Sphingomyelin (D18:1/20:1), Active (EC 7.6.2.2), encoded by ABCB1 or ABCC1.
- ATP [cytosol] + H2O [cytosol] + Sm (D18:1/21:0), Sphingomyelin [cytosol] => ADP [cytosol] + H+ [cytosol] + Pi [cytosol] + Sm (D18:1/21:0), Sphingomyelin [extracellular]. Transport of Sphingomyelin (D18:1/21:0), Active (EC 7.6.2.2), encoded by ABCB1 or ABCC1.
- ATP [cytosol] + H2O [cytosol] + Sm (D18:1/22:0), Sphingomyelin [cytosol] => ADP [cytosol] + H+ [cytosol] + Pi [cytosol] + Sm (D18:1/22:0), Sphingomyelin [extracellular]. Transport of Sphingomyelin (D18:1/22:0), Active Transport (EC 7.6.2.2), encoded by ABCB1 or ABCC1.
- ATP [cytosol] + H2O [cytosol] + Sm (D18:1/22:1), Sphingomyelin [cytosol] => ADP [cytosol] + H+ [cytosol] + Pi [cytosol] + Sm (D18:1/22:1), Sphingomyelin [extracellular]. Transport of Sphingomyelin (D18:1/22:1), Active (EC 7.6.2.2), encoded by ABCB1 or ABCC1.
- ATP [cytosol] + H2O [cytosol] + Sm (D18:1/23:0), Sphingomyelin [cytosol] => ADP [cytosol] + H+ [cytosol] + Pi [cytosol] + Sm (D18:1/23:0), Sphingomyelin [extracellular]. Transport of Sphingomyelin (D18:1/23:0), Active (EC 7.6.2.2), encoded by ABCB1 or ABCC1.
- ATP [cytosol] + H2O [cytosol] + Sm (D18:0/24:0), Sphingomyelin [cytosol] => ADP [cytosol] + H+ [cytosol] + Pi [cytosol] + Sm (D18:0/24:0), Sphingomyelin [extracellular]. Transport of Sphingomyelin (D18:0/24:0), Active Transport (EC 7.6.2.2), encoded by ABCB1 or ABCC1.
- ATP [cytosol] + H2O [cytosol] + Sm (D18:0/25:0), Sphingomyelin [cytosol] => ADP [cytosol] + H+ [cytosol] + Pi [cytosol] + Sm (D18:0/25:0), Sphingomyelin [extracellular]. Transport of Sphingomyelin (D18:0/25:0), Active Transport (EC 7.6.2.2), encoded by ABCB1 or ABCC1.
- 2-Hydroxy-Isocaproate [extracellular] <=> 2-Hydroxy-Isocaproate [cytosol]. Transport of 2-Hydroxy-Isocaproate, Extracellular, Uptake (EC 7.6.2.2), no gene assigned.
- Glutarate [cytosol] => Glutarate [extracellular]. Transport of Glutarate, Extracellular, no gene assigned.
- H+ [inner mitochondria] + 7Z,10Z-hexadecadienoic acid [mitochondria] => H+ [mitochondria] + 7Z,10Z-hexadecadienoic acid [cytosol]. Transport of 7Z, 10Z-Hexadecadienoic Acid into Cytosol, encoded by UCP1. PMID 20388489, 18628202, 11446442, 10428973.
- ATP [cytosol] + H2O [cytosol] + 7Z,10Z-hexadecadienoic acid [cytosol] => ADP [cytosol] + H+ [cytosol] + Pi [cytosol] + 7Z,10Z-hexadecadienoic acid [extracellular]. Transport of 7Z, 10Z-Hexadecadienoic Acid into Extracellular Space, no gene assigned. PMID 24653705, 9831619, 5555776, 23104810.
- H+ [inner mitochondria] + (Z,Z,Z)-7,10,13-hexadecatrienoic acid [mitochondria] => H+ [mitochondria] + (Z,Z,Z)-7,10,13-hexadecatrienoic acid [cytosol]. Transport of 7, 10, 13-Hexadecatrienoic Acid into Cytosol, encoded by UCP1. PMID 20388489, 18628202, 11446442, 10428973.
- ATP [cytosol] + H2O [cytosol] + (Z,Z,Z)-7,10,13-hexadecatrienoic acid [cytosol] => ADP [cytosol] + H+ [cytosol] + Pi [cytosol] + (Z,Z,Z)-7,10,13-hexadecatrienoic acid [extracellular]. Transport of 7, 10, 13-Hexadecatrienoic Acid into Extracellular Space, no gene assigned. PMID 24653705, 9831619, 5555776, 23104810.
- H+ [inner mitochondria] + trans-delta-2-heptadecanoic acid [mitochondria] => H+ [mitochondria] + trans-delta-2-heptadecanoic acid [cytosol]. Transport of trans-delta-2-heptadecanoic acid, Mitochondrial, encoded by UCP1. PMID 20388489, 18628202, 11446442, 10428973.
- ATP [cytosol] + H2O [cytosol] + trans-delta-2-heptadecanoic acid [cytosol] => ADP [cytosol] + H+ [cytosol] + Pi [cytosol] + trans-delta-2-heptadecanoic acid [extracellular]. Transport of trans-delta-2-heptadecanoic acid, Extracellular, no gene assigned. PMID 24653705, 9831619, 5555776, 23104810.
- ATP [cytosol] + H2O [cytosol] + trans,cis,cis-2,11,14-eicosatrienoic acid [cytosol] => ADP [cytosol] + H+ [cytosol] + Pi [cytosol] + trans,cis,cis-2,11,14-eicosatrienoic acid [extracellular]. Transport of Trans, Cis, Cis-2, 11, 14-Eicosatrienoic Acid, no gene assigned.
- H+ [inner mitochondria] + 5,8,11,14,17-eicosapentenoic acid [mitochondria] => H+ [mitochondria] + 5,8,11,14,17-eicosapentenoic acid [cytosol]. Transport of 5, 8, 11, 14, 17-Eicosapentenoic Acid, Mitochondrial, encoded by UCP1. PMID 20388489, 18628202, 11446442, 10428973.
- ATP [cytosol] + H2O [cytosol] + 5,8,11,14,17-eicosapentenoic acid [cytosol] => ADP [cytosol] + H+ [cytosol] + Pi [cytosol] + 5,8,11,14,17-eicosapentenoic acid [extracellular]. Transport of 5, 8, 11, 14, 17-Eicosapentenoic Acid, Extracellular Space, no gene assigned. PMID 24653705, 9831619, 5555776, 23104810.
- 4-androstene-3,17-dione [cytosol] + ATP [cytosol] + H2O [cytosol] => 4-androstene-3,17-dione [extracellular] + ADP [cytosol] + H+ [cytosol] + Pi [cytosol]. Transport of Androst-4-Ene-3, 17-Dione, Extracellular, encoded by ABCB1. PMID 15290871.
- 5alpha-androstane-3alpha,17beta-diol [cytosol] + ATP [cytosol] + H2O [cytosol] => 5alpha-androstane-3alpha,17beta-diol [extracellular] + ADP [cytosol] + H+ [cytosol] + Pi [cytosol]. Transport of 5Alpha-Androstane-3Alpha, 17Beta-Diol, Extracellular, encoded by ABCB1. PMID 15290871.
- 2-hydroxyestradiol-17beta [cytosol] + ATP [cytosol] + H2O [cytosol] => 2-hydroxyestradiol-17beta [extracellular] + ADP [cytosol] + H+ [cytosol] + Pi [cytosol]. Transport of 2-Hydroxyestradiol-17Beta, Extracellular, encoded by ABCB1. PMID 15290871.
- 2-methoxyestrone [cytosol] + ATP [cytosol] + H2O [cytosol] => 2-methoxyestrone [extracellular] + ADP [cytosol] + H+ [cytosol] + Pi [cytosol]. Transport of 2-Methoxyestrone, Extracellular, encoded by ABCB1. PMID 15290871.
- 2-methoxyestradiol-17beta [cytosol] + ATP [cytosol] + H2O [cytosol] => 2-methoxyestradiol-17beta [extracellular] + ADP [cytosol] + H+ [cytosol] + Pi [cytosol]. Transport of 2-Methoxyestradiol-17Beta, Extracellular, encoded by ABCB1. PMID 15290871.
- 21-hydroxyallopregnanolone [cytosol] + ATP [cytosol] + H2O [cytosol] => 21-hydroxyallopregnanolone [extracellular] + ADP [cytosol] + H+ [cytosol] + Pi [cytosol]. Transport of 21-Hydroxyallopregnanolone, Extracellular, encoded by ABCB1. PMID 15290871.
- 11-deoxycortisol [cytosol] + ATP [cytosol] + H2O [cytosol] => 11-deoxycortisol [extracellular] + ADP [cytosol] + H+ [cytosol] + Pi [cytosol]. Transport of 11-Deoxycortisol, Extracellular, encoded by ABCB1. PMID 15290871.
- 11-deoxycorticosterone [cytosol] + ATP [cytosol] + H2O [cytosol] => 11-deoxycorticosterone [extracellular] + ADP [cytosol] + H+ [cytosol] + Pi [cytosol]. Transport of 11-Deoxycorticosterone, Extracellular, encoded by ABCB1. PMID 15290871.
- ATP [cytosol] + H2O [cytosol] + pregnenolone [cytosol] => ADP [cytosol] + H+ [cytosol] + Pi [cytosol] + pregnenolone [extracellular]. Transport of Pregnenolone, Extracellular, no gene assigned. PMID 15290871.
- allopregnanolone [cytosol] + ATP [cytosol] + H2O [cytosol] => ADP [cytosol] + allopregnanolone [extracellular] + H+ [cytosol] + Pi [cytosol]. Transport of Allopregnanolone, Extracellular, encoded by ABCB1. PMID 15290871.
- 17alpha-hydroxyprogesterone [cytosol] + ATP [cytosol] + H2O [cytosol] => 17alpha-hydroxyprogesterone [extracellular] + ADP [cytosol] + H+ [cytosol] + Pi [cytosol]. Transport of 17Alpha-Hydroxyprogesterone, Extracellular, encoded by ABCB1. PMID 15290871.
- 17alpha-hydroxypregnenolone [cytosol] + ATP [cytosol] + H2O [cytosol] => 17alpha-hydroxypregnenolone [extracellular] + ADP [cytosol] + H+ [cytosol] + Pi [cytosol]. Transport of 17Alpha-Hydroxypregnenolone, Extracellular, encoded by ABCB1. PMID 15290871.
- 5alpha-pregnane-3,20-dione [cytosol] + ATP [cytosol] + H2O [cytosol] => 5alpha-pregnane-3,20-dione [extracellular] + ADP [cytosol] + H+ [cytosol] + Pi [cytosol]. Transport of 5Alpha-Pregnane-3, 20-Dione, Extracellular, encoded by ABCB1. PMID 15290871.
- ATP [cytosol] + H2O [cytosol] + pregnenolone sulfate [cytosol] => ADP [cytosol] + H+ [cytosol] + Pi [cytosol] + pregnenolone sulfate [extracellular]. Transport of Pregnenolone Sulfate, Extracellular, encoded by ABCB1. PMID 15290871.
- 17alpha-hydroxypregnenolone sulfate [cytosol] + ATP [cytosol] + H2O [cytosol] => 17alpha-hydroxypregnenolone sulfate [extracellular] + ADP [cytosol] + H+ [cytosol] + Pi [cytosol]. Transport of 17Alpha-Hydroxypregnenolone Sulfate, Extracellular, encoded by ABCB1. PMID 15290871.
- 4-hydroxy-2-nonenal [cytosol] + ATP [cytosol] + H2O [cytosol] => 4-hydroxy-2-nonenal [extracellular] + ADP [cytosol] + H+ [cytosol] + Pi [cytosol]. Transport (ATP-Dependent) into Extracellular Space (EC 7.6.2.2), encoded by ABCC1. PMID 17121932.
- D-glucarate [extracellular] <=> D-glucarate [cytosol]. Transport by Glut-5 Transporter into Extracellular Space, no gene assigned. PMID 23084044.
- 2-hydroxyphenylacetate [cytosol] + H+ [cytosol] <=> 2-hydroxyphenylacetate [extracellular] + H+ [extracellular]. 2-Hydroxyphenylacetate Proton Symport, Cytosol (EC 7.6.2.2), encoded by SLC16A1. PMID 15686408.